Naphthalene degradation in an organism or community that the file does not name
Subsystem of Anoxybacillus_SEED_model (itsamit/GCM), a genome-scale metabolic model of an organism or community that the file does not name. It holds 8 reactions and 6 genes.
The model file names no subsystems; reactions are grouped by the subsystem or pathway that their identifiers have in BiGG, VMH, KEGG or MetaCyc, so a group may be only a fragment of its pathway.

1. rxn04723, EC 1.2.1.-
   H2O + NAD + 3-Methylsalicylaldehyde <-> NADH + 2 H+ + 3-Methylsalicylate  (cytosol_0)
   Genes: fig|6666666.1000596.peg.622

2. rxn04712, EC 4.1.99.-
   Fumarate + 2-Methylnaphthalene -> Naphthyl-2-methyl-succinic acid  (cytosol_0)
   Genes: fig|6666666.1000596.peg.2085

3. 2 naphthylmethanol NAD plus oxidoreductase, EC 1.1.1.1
   NAD + (2-Naphthyl)methanol <-> NADH + H+ + 2-Naphthaldehyde  (cytosol_0)
   Genes: fig|6666666.1000596.peg.1597 or fig|6666666.1000596.peg.4447 or fig|6666666.1000596.peg.3344 or fig|6666666.1000596.peg.1282

4. rxn04737, EC 1.2.1.-
   H2O + NAD + 2-Naphthaldehyde <-> NADH + 2 H+ + 2-Naphthoic acid  (cytosol_0)
   Genes: fig|6666666.1000596.peg.622

5. salicylaldehyde:NAD+ oxidoreductase, EC 1.2.1.-, 1.2.1.65
   H2O + NAD + Salicylaldehyde <-> NADH + 2 H+ + SALC  (cytosol_0)
   Genes: fig|6666666.1000596.peg.622

6. 1 hydroxymethylnaphthalene NAD plus oxidoreductase, EC 1.1.1.1
   NAD + 1-Naphthalenemethanol <-> NADH + H+ + 1-Naphthaldehyde  (cytosol_0)
   Genes: fig|6666666.1000596.peg.1282 or fig|6666666.1000596.peg.3344 or fig|6666666.1000596.peg.1597 or fig|6666666.1000596.peg.4447

7. rxn04727, EC 1.2.1.-
   H2O + NAD + 1-Naphthaldehyde <-> NADH + 2 H+ + 1-Naphthoic acid  (cytosol_0)
   Genes: fig|6666666.1000596.peg.622

8. rxn04744, EC 1.2.1.-
   H2O + NAD + 4-Hydroxymethylsalicylaldehyde <-> NADH + 2 H+ + 4-Hydroxymethylsalicylate  (cytosol_0)
   Genes: fig|6666666.1000596.peg.622

Genes: fig|6666666.1000596.peg.622, fig|6666666.1000596.peg.2085, fig|6666666.1000596.peg.1597, fig|6666666.1000596.peg.4447, fig|6666666.1000596.peg.3344, fig|6666666.1000596.peg.1282